Organism: Bos taurus
Category: Metabolite Pathway / Metabolic
Propagated by homology from SMP0039944

Reactions and transport:
1. NADH + Dihydroxyacetone phosphate + Hydrogen Ion => NAD + Glycerol 3-phosphate; catalysed by Glycerol-3-phosphate dehydrogenase [NAD(+)], cytoplasmic (GPD1)
2. Isoeicosanoyl-CoA + Glycerol 3-phosphate => Coenzyme A + LPA(i-20:0/0:0); catalysed by Dihydroxyacetone phosphate acyltransferase (GNPAT)
3. Transport: LPA(i-20:0/0:0) [Mitochondrial Outer Membrane] => LPA(i-20:0/0:0) [Endoplasmic Reticulum Membrane]
4. LPA(i-20:0/0:0) + Tetradecanoyl-CoA => Coenzyme A + PA(i-20:0/14:0); catalysed by 1-acyl-sn-glycerol-3-phosphate acyltransferase alpha (AGPAT1)
5. Water + PA(i-20:0/14:0) => DG(i-20:0/14:0/0:0) + Phosphate; catalysed by Lipin 1 (LPIN1)
6. DG(i-20:0/14:0/0:0) + Isotetradecanoyl-CoA => Coenzyme A + TG(i-20:0/14:0/i-14:0); catalysed by Diacylglycerol O-acyltransferase 1 (DGAT1)

Linked pathways:
Glycolysis via Dihydroxyacetone phosphate

Proteins:
Glycerol-3-phosphate dehydrogenase [NAD(+)], cytoplasmic (GPD1, Q5EA88); Dihydroxyacetone phosphate acyltransferase (GNPAT, A4IF87); Lipin 1 (LPIN1, E1BPE8); Diacylglycerol O-acyltransferase 1 (DGAT1, Q8MK44); 1-acyl-sn-glycerol-3-phosphate acyltransferase alpha (AGPAT1, Q95JH2)

Metabolites:
Coenzyme A; DG(i-20:0/14:0/0:0); Dihydroxyacetone phosphate; Glycerol 3-phosphate; Hydrogen Ion; Isoeicosanoyl-CoA; Isotetradecanoyl-CoA; LPA(i-20:0/0:0); NAD; NADH; PA(i-20:0/14:0); Phosphate; TG(i-20:0/14:0/i-14:0); Tetradecanoyl-CoA; Water

Summary:
A triglyceride (TG, triacylglycerol, TAG, or triacylglyceride) is an ester derived from glycerol and three fatty acids. Triglycerides are the main constituents of body fat in humans and other animals, as well as vegetable fat. They are also present in the blood to enable the bidirectional transference of adipose fat and blood glucose from the liver, and are a major component of human skin oils (Wikipedia). De novo biosynthesis of triglycerides is also known as the phosphatidic acid pathway, and it is mainly associated with the liver and adipose tissue. All membrane-localized enzymes are coloured dark green in the image. First, dihydroxyacetone phosphate (or glycerone phosphate) from glycolysis is used by the cytosolic enzyme glycerol-3-phosphate dehydrogenase [NAD(+)] to synthesize sn-glycerol 3-phosphate. Second, the mitochondrial outer membrane enzyme glycerol-3-phosphate acyltransferase esterifies an acyl-group to the sn-1 position of sn-glycerol 3-phosphate to form 1-acyl-sn-glycerol 3-phosphate (lysophosphatidic acid or LPA). The next three steps are localized to the endoplasmic reticulum membrane. The enzyme 1-acyl-sn-glycerol-3-phosphate acyltransferase converts LPA into phosphatidic acid (1,2-diacyl-sn-glycerol 3-phosphate) by esterifying an acyl-group to the sn-2 position of the glycerol backbone. Next, magnesium-dependent phosphatidate phosphatase catalyzes the conversion of phosphatidic acid into diacylglycerol. Last, the enzyme diacylglycerol O-acyltransferase synthesizes triacylglycerol from diacylglycerol and a fatty acyl-CoA.

References:
PMID 8944226, PMID 16305752, PMID 11860120, PMID 19393038, PMID 11827942, PMID 12077321

Pathway: De Novo Triacylglycerol Biosynthesis TG(i-20:0/14:0/i-14:0) (SMP0111063, PW112106)